A KEGG organism pathway
Organism: Cyprinodon variegatus (sheepshead minnow) (Eukaryotes > Animals > Fishes > other Teleostei) (part 3 of 14)
Projected from a reference pathway through KEGG orthologs, so not all of it need apply to this organism.

[Reaction sequence 14]
(8) D-Fructose 1,6-bisphosphate <=> D-Fructose 6-phosphate. D-Fructose 1,6-bisphosphate + H2O <=> D-Fructose 6-phosphate + Orthophosphate (R00762, EC 3.1.3.11). Catalysed by fructose-1,6-bisphosphatase I: fbp1b (107093359), 107096505, fbp2 (107096511).

[Reaction sequence 15]
(1) (GlcNAc)3 (Man)5 (Asn)1 <=> (GlcNAc)3 (Man)3 (Asn)1. G00013 + 2 H2O <=> G00014 + 2 alpha-D-Mannose (R05984, EC 3.2.1.114). Catalysed by alpha-mannosidase II: man2a1 (107098036), man2a2 (107104235).
(2) (GlcNAc)3 (Man)3 (Asn)1 <=> (GlcNAc)4 (Man)3 (Asn)1. UDP-N-acetyl-D-glucosamine + G00014 <=> UDP + G00015 (R05985, EC 2.4.1.143). Catalysed by alpha-1,6-mannosyl-glycoprotein beta-1,2-N-acetylglucosaminyltransferase: si:ch73-91k6.2 (107100256), mgat2 (107100291).
(3) (GlcNAc)4 (Man)3 (Asn)1 <=> (GlcNAc)5 (Man)3 (Asn)1. UDP-N-acetyl-D-glucosamine + G00015 <=> UDP + G00019 (R05986, EC 2.4.1.144). Catalysed by beta-1,4-mannosyl-glycoprotein beta-1,4-N-acetylglucosaminyltransferase: mgat3b (107084275).
(4) From the product of step 2: (GlcNAc)4 (Man)3 (Asn)1 <=> (GlcNAc)5 (Man)3 (Asn)1. UDP-N-acetyl-D-glucosamine + G00015 <=> UDP + G00020 (R05987, EC 2.4.1.145). Catalysed by alpha-1,3-mannosylglycoprotein beta-1,4-N-acetylglucosaminyltransferase A/B: mgat4b (107083803), mgat4d (107098610), mgat4a (107099894).
(5) (GlcNAc)5 (Man)3 (Asn)1 <=> (GlcNAc)6 (Man)3 (Asn)1. UDP-N-acetyl-D-glucosamine + G00020 <=> UDP + G00021 (R05991, EC 2.4.1.155). Catalysed by alpha-1,3(6)-mannosylglycoprotein beta-1,6-N-acetyl-glucosaminyltransferase: mgat5 (107094135), mgat5 (107094137); mannosyl alpha-1,6-glycoprotein beta-1,6-N-acetyl-glucosaminyltransferase, isozyme B: 107089388.
(6) (GlcNAc)6 (Man)3 (Asn)1 <=> (GlcNAc)7 (Man)3 (Asn)1. UDP-N-acetyl-D-glucosamine + G00021 <=> UDP + G00022 (R05992, EC 2.4.1.201). Catalysed by alpha-1,3-mannosylglycoprotein beta-1,4-N-acetylglucosaminyltransferase C: 107093796, mgat4c (107099730), 107100989.
(7) From the product of step 2: (GlcNAc)4 (Man)3 (Asn)1 <=> Core fucose. GDP-L-fucose + G00015 <=> GDP + Core fucose (R05988, EC 2.4.1.68). Catalysed by glycoprotein 6-alpha-L-fucosyltransferase: fut8b (107080746).
(8) Core fucose <=> (Gal)2 (GlcNAc)4 (LFuc)1 (Man)3 (Asn)1. 2 UDP-D-galactose + Core fucose <=> 2 UDP + G00017 (R05989, EC 2.4.1.38). Catalysed by beta-1,4-galactosyltransferase 1: b4galt1l (107082712), 107085956, 107094320, 107097868; beta-1,4-galactosyltransferase 2: b4galt2 (107081704); beta-1,4-galactosyltransferase 3: b4galt3 (107087046), si:dkey-199f5.8 (107094412).
(9) (Gal)2 (GlcNAc)4 (LFuc)1 (Man)3 (Asn)1 <=> DS 3. 2 CMP-N-acetylneuraminate + G00017 <=> 2 CMP + DS 3 (R05990, EC 2.4.3.1). Catalysed by beta-galactoside alpha-2,6-sialyltransferase (sialyltransferase 1): st6gal1 (107090303).

[Reaction sequence 16]
(1) AMP <=> IMP. AMP + H2O <=> IMP + Ammonia (R00181, EC 3.5.4.6). Catalysed by AMP deaminase: 107085648, ampd1 (107086712), ampd2b (107087465), ampd3a (107090183), 107100987.
(2) IMP <=> Inosine. IMP + H2O <=> Inosine + Orthophosphate (R01126, EC 3.1.3.5). Catalysed by 5'-nucleotidase: nt5m (107090324), nt5c1aa (107091489), nt5c2l1 (107092685), 107094367, 107096939, 107104403, 107104892, nt5c1bb (107105166); 5'-nucleotidase: nt5e (107104329).
(3) From the substrate of step 1: AMP <=> Adenosine. AMP + H2O <=> Adenosine + Orthophosphate (R00183, EC 3.1.3.5). Catalysed by 5'-nucleotidase: nt5m, nt5c1aa, nt5c2l1, 107094367, 107096939, 107104403, 107104892, nt5c1bb; 5'-nucleotidase: nt5e.
(4) Adenosine <=> Inosine. Adenosine + H2O <=> Inosine + Ammonia (R01560, EC 3.5.4.4). Catalysed by adenosine deaminase: ada (107096691); purine-nucleoside/S-methyl-5'-thioadenosine phosphorylase / adenosine deaminase: 107098324; adenosine deaminase CECR1: ada2b (107085717), ada2a (107097967).
(5) Inosine <=> Hypoxanthine. Inosine + Orthophosphate <=> Hypoxanthine + alpha-D-Ribose 1-phosphate (R01863, EC 2.4.2.1). Catalysed by purine-nucleoside phosphorylase: pnp4a (107093170), pnp4b (107095273), 107101980, pnp6 (107103415), pnp5a (107103872); purine-nucleoside/S-methyl-5'-thioadenosine phosphorylase / adenosine deaminase: 107098324.
(6) Hypoxanthine <=> Xanthine. Hypoxanthine + NAD+ + H2O <=> Xanthine + NADH + H+ (R01768, EC 1.17.1.4). Catalysed by xanthine dehydrogenase/oxidase: xdh (107104320). Alternatively: Hypoxanthine + Oxygen + H2O <=> Xanthine + Hydrogen peroxide (R01769, EC 1.17.3.2). Catalysed by xanthine dehydrogenase/oxidase: xdh.
(7) Xanthine <=> Urate. Xanthine + NAD+ + H2O <=> Urate + NADH + H+ (R02103, EC 1.17.1.4). Catalysed by xanthine dehydrogenase/oxidase: xdh. Alternatively: Xanthine + H2O + Oxygen <=> Urate + Hydrogen peroxide (R02107, EC 1.17.3.2). Catalysed by xanthine dehydrogenase/oxidase: xdh.

[Reaction sequence 17]
(1) ADP <=> dADP. dADP + Thioredoxin disulfide + H2O <=> Thioredoxin + ADP (R02017, EC 1.17.4.1). Catalysed by ribonucleoside-diphosphate reductase subunit M1: 107096864, 107098236; ribonucleoside-diphosphate reductase subunit M2: rrm2b (107087851), 107089572, 107089587.
(2) dADP <=> dATP. ATP + dADP <=> ADP + dATP (R01137, EC 2.7.4.6). Catalysed by nucleoside-diphosphate kinase: 107080678, nme6 (107082754), 107085218, 107095137, nme7 (107097334), nme3 (107101190), 107104033; adenylate/nucleoside-diphosphate kinase: ak9 (107086036).
(3) New starting compound: GDP <=> dGDP. dGDP + Thioredoxin disulfide + H2O <=> GDP + Thioredoxin (R02019, EC 1.17.4.1). Catalysed by ribonucleoside-diphosphate reductase subunit M1: 107096864, 107098236; ribonucleoside-diphosphate reductase subunit M2: rrm2b, 107089572, 107089587.
(4) dGDP <=> dGTP. ATP + dGDP <=> ADP + dGTP (R01857, EC 2.7.4.6). Catalysed by nucleoside-diphosphate kinase: 107080678, nme6, 107085218, 107095137, nme7, nme3, 107104033; adenylate/nucleoside-diphosphate kinase: ak9.
(5) New starting compound: CDP <=> dCDP. dCDP + Thioredoxin disulfide + H2O <=> Thioredoxin + CDP (R02024, EC 1.17.4.1). Catalysed by ribonucleoside-diphosphate reductase subunit M1: 107096864, 107098236; ribonucleoside-diphosphate reductase subunit M2: rrm2b, 107089572, 107089587.
(6) dCDP <=> dCTP. ATP + dCDP <=> ADP + dCTP (R02326, EC 2.7.4.6). Catalysed by nucleoside-diphosphate kinase: 107080678, nme6, 107085218, 107095137, nme7, nme3, 107104033; adenylate/nucleoside-diphosphate kinase: ak9.
(7) New starting compound: UDP <=> dUDP. dUDP + Thioredoxin disulfide + H2O <=> Thioredoxin + UDP (R02018, EC 1.17.4.1). Catalysed by ribonucleoside-diphosphate reductase subunit M1: 107096864, 107098236; ribonucleoside-diphosphate reductase subunit M2: rrm2b, 107089572, 107089587.
(8) dUDP <=> dUTP. ATP + dUDP <=> ADP + dUTP (R02331, EC 2.7.4.6). Catalysed by nucleoside-diphosphate kinase: 107080678, nme6, 107085218, 107095137, nme7, nme3, 107104033; adenylate/nucleoside-diphosphate kinase: ak9.

[Reaction sequence 18 (genes listed for only part of it)]
(1) UDP-glucose <=> UDP-glucuronate. UDP-glucose + H2O + 2 NAD+ <=> UDP-glucuronate + 2 NADH + 2 H+ (R00286, EC 1.1.1.22). Catalysed by UDPglucose 6-dehydrogenase: ugdh (107099100).
(2) UDP-glucuronate <=> beta-D-Glucuronoside. UDP-glucuronate + ROH <=> UDP + beta-D-Glucuronoside (R01383, EC 2.4.1.17). Catalysed by glucuronosyltransferase: 107085178, 107085179, 107085180, 107085203, 107085204, 107086828, 107088251, 107088265, ugt5g1 (107095356), 107095599, 107099309, 107101850, 107102568, 107103711.
(3) beta-D-Glucuronoside <=> D-Glucuronate. H2O + beta-D-Glucuronoside <=> D-Glucuronate + Alcohol (R01478, EC 3.2.1.31). Catalysed by beta-glucuronidase: gusb (107090328); klotho: kl (107088119).
(4) D-Glucuronate <=> L-Gulonate. L-Gulonate + NADP+ <=> D-Glucuronate + NADPH + H+ (R01481, EC 1.1.1.2). Catalysed by alcohol dehydrogenase (NADP+): akr1a1a (107083683), akr1a1b (107091692).
(5) L-Gulonate <=> 3-Dehydro-L-gulonate. L-Gulonate + NAD+ <=> 3-Dehydro-L-gulonate + NADH + H+ (R02640, EC 1.1.1.45). Catalysed by L-gulonate 3-dehydrogenase: cryl1 (107087357).
(6) 3-Dehydro-L-gulonate <=> L-Xylulose. Reaction R01905. No gene is listed for this step.
(7) L-Xylulose <=> Xylitol. Xylitol + NADP+ <=> L-Xylulose + NADPH + H+ (R01904, EC 1.1.1.10). Catalysed by L-xylulose reductase: dcxr (107087620).
(8) Xylitol <=> D-Xylulose. Xylitol + NAD+ <=> D-Xylulose + NADH + H+ (R01896, EC 1.1.1.14). Catalysed by L-iditol 2-dehydrogenase: sord (107090599).
(9) D-Xylulose <=> D-Xylulose 5-phosphate. ATP + D-Xylulose <=> ADP + D-Xylulose 5-phosphate (R01639, EC 2.7.1.17). Catalysed by xylulokinase: xylb (107103353).

[Reaction sequence 19 (genes listed for only part of it)]
(1) Heparan sulfate <=> (GlcA)2 (GlcN)1 (GlcNAc)1 (LIdoA)1 (S)4. Heparan sulfate + H2O <=> Heparan sulfate + G13034 (R07811, EC 3.2.1.166, 3.2.1.-). Catalysed by heparanase: hpse (107100851); heparanase 2: hpse2 (107088632).
(2) (GlcA)2 (GlcN)1 (GlcNAc)1 (LIdoA)1 (S)4 <=> (GlcA)2 (GlcN)1 (GlcNAc)1 (LIdoA)1 (S)3. G13034 + H2O <=> G13035 + Sulfate (R07812, EC 3.1.6.13). Catalysed by iduronate 2-sulfatase: ids (107093837).
(3) (GlcA)2 (GlcN)1 (GlcNAc)1 (LIdoA)1 (S)3 <=> (GlcA)2 (GlcN)1 (GlcNAc)1 (S)3. G13035 + H2O <=> G13036 + L-Iduronic acid (R07813, EC 3.2.1.76). Catalysed by L-iduronidase: idua (107084656).
(4) (GlcA)2 (GlcN)1 (GlcNAc)1 (S)3 <=> (GlcA)2 (GlcN)1 (GlcNAc)1 (S)2. G13036 + H2O <=> G13037 + Sulfate (R07814, EC 3.10.1.1). Catalysed by N-sulfoglucosamine sulfohydrolase: sgsh (107103621).
(5) (GlcA)2 (GlcN)1 (GlcNAc)1 (S)2 <=> (GlcA)2 (GlcNAc)2 (S)2. Acetyl-CoA + G13037 <=> CoA + G13038 (R07815, EC 2.3.1.78). Catalysed by heparan-alpha-glucosaminide N-acetyltransferase: si:dkey-192p21.6 (107088428), hgsnat (107099485).
(6) (GlcA)2 (GlcNAc)2 (S)2 <=> (GlcA)2 (GlcNAc)1 (S)2. G13038 + H2O <=> G13039 + N-Acetyl-D-glucosamine (R07816, EC 3.2.1.50). Catalysed by alpha-N-acetylglucosaminidase: naglu (107087648).
(7) (GlcA)2 (GlcNAc)1 (S)2 <=> (GlcA)2 (GlcNAc)1 (S)1. Reaction R07817. No gene is listed for this step.
(8) (GlcA)2 (GlcNAc)1 (S)1 <=> (GlcA)1 (GlcNAc)1 (S)1. G13040 + H2O <=> G09660 + D-Glucuronate (R07818, EC 3.2.1.31). Catalysed by beta-glucuronidase: gusb.
(9) (GlcA)1 (GlcNAc)1 (S)1 <=> (GlcA)1 (GlcNAc)1. G09660 + H2O <=> G02632 + Sulfate (R07819, EC 3.1.6.14). Catalysed by N-acetylglucosamine-6-sulfatase: gnsa (107104702).

[Reaction sequence 20]
(1) (6Z,9Z,12Z,15Z,18Z,21Z)-Tetracosahexaenoyl-CoA => (2E,6Z,9Z,12Z,15Z,18Z,21Z)-Tetracosaheptaenoyl-CoA. (6Z,9Z,12Z,15Z,18Z,21Z)-Tetracosahexaenoyl-CoA + Oxygen <=> (2E,6Z,9Z,12Z,15Z,18Z,21Z)-Tetracosaheptaenoyl-CoA + Hydrogen peroxide (R07934, EC 1.3.3.6). Catalysed by acyl-CoA oxidase: acox1, acox3.
(2) (2E,6Z,9Z,12Z,15Z,18Z,21Z)-Tetracosaheptaenoyl-CoA => (3R,6Z,9Z,12Z,15Z,18Z,21Z)-3-Hydroxytetracosahexaenoyl-CoA. (3R,6Z,9Z,12Z,15Z,18Z,21Z)-3-Hydroxytetracosahexaenoyl-CoA <=> (2E,6Z,9Z,12Z,15Z,18Z,21Z)-Tetracosaheptaenoyl-CoA + H2O (R07935, EC 4.2.1.119). Catalysed by (3R)-3-hydroxyacyl-CoA dehydrogenase / 3a,7a,12a-trihydroxy-5b-cholest-24-enoyl-CoA hydratase / enoyl-CoA hydratase 2: hsd17b4 (107086311).
(3) (3R,6Z,9Z,12Z,15Z,18Z,21Z)-3-Hydroxytetracosahexaenoyl-CoA => (6Z,9Z,12Z,15Z,18Z,21Z)-3-Oxotetracosahexaenoyl-CoA. (3R,6Z,9Z,12Z,15Z,18Z,21Z)-3-Hydroxytetracosahexaenoyl-CoA + NAD+ <=> (6Z,9Z,12Z,15Z,18Z,21Z)-3-Oxotetracosahexaenoyl-CoA + NADH + H+ (R07936, EC 1.1.1.-). Catalysed by (3R)-3-hydroxyacyl-CoA dehydrogenase / 3a,7a,12a-trihydroxy-5b-cholest-24-enoyl-CoA hydratase / enoyl-CoA hydratase 2: hsd17b4.
(4) (6Z,9Z,12Z,15Z,18Z,21Z)-3-Oxotetracosahexaenoyl-CoA => (4Z,7Z,10Z,13Z,16Z,19Z)-Docosahexaenoyl-CoA. (4Z,7Z,10Z,13Z,16Z,19Z)-Docosahexaenoyl-CoA + Acetyl-CoA <=> CoA + (6Z,9Z,12Z,15Z,18Z,21Z)-3-Oxotetracosahexaenoyl-CoA (R07937, EC 2.3.1.16, 2.3.1.176). Catalysed by acetyl-CoA acyltransferase 1: acaa1; sterol carrier protein 2: scp2a (107083609).
(5) New starting compound: (6Z,9Z,12Z,15Z,18Z)-Tetracosapentaenoyl-CoA => (2E,6Z,9Z,12Z,15Z,18Z)-Tetracosahexaenoyl-CoA. (6Z,9Z,12Z,15Z,18Z)-Tetracosapentaenoyl-CoA + Oxygen <=> (2E,6Z,9Z,12Z,15Z,18Z)-Tetracosahexaenoyl-CoA + Hydrogen peroxide (R07950, EC 1.3.3.6). Catalysed by acyl-CoA oxidase: acox1, acox3.
(6) (2E,6Z,9Z,12Z,15Z,18Z)-Tetracosahexaenoyl-CoA => (3R,6Z,9Z,12Z,15Z,18Z)-3-Hydroxytetracosapentaenoyl-CoA. (3R,6Z,9Z,12Z,15Z,18Z)-3-Hydroxytetracosapentaenoyl-CoA <=> (2E,6Z,9Z,12Z,15Z,18Z)-Tetracosahexaenoyl-CoA + H2O (R07951, EC 4.2.1.119). Catalysed by (3R)-3-hydroxyacyl-CoA dehydrogenase / 3a,7a,12a-trihydroxy-5b-cholest-24-enoyl-CoA hydratase / enoyl-CoA hydratase 2: hsd17b4.
(7) (3R,6Z,9Z,12Z,15Z,18Z)-3-Hydroxytetracosapentaenoyl-CoA => (6Z,9Z,12Z,15Z,18Z)-3-Oxotetracosapentaenoyl-CoA. (3R,6Z,9Z,12Z,15Z,18Z)-3-Hydroxytetracosapentaenoyl-CoA + NAD+ <=> (6Z,9Z,12Z,15Z,18Z)-3-Oxotetracosapentaenoyl-CoA + NADH + H+ (R07952, EC 1.1.1.-). Catalysed by (3R)-3-hydroxyacyl-CoA dehydrogenase / 3a,7a,12a-trihydroxy-5b-cholest-24-enoyl-CoA hydratase / enoyl-CoA hydratase 2: hsd17b4.
(8) (6Z,9Z,12Z,15Z,18Z)-3-Oxotetracosapentaenoyl-CoA => (4Z,7Z,10Z,13Z,16Z)-Docosapentaenoyl-CoA. (4Z,7Z,10Z,13Z,16Z)-Docosapentaenoyl-CoA + Acetyl-CoA <=> CoA + (6Z,9Z,12Z,15Z,18Z)-3-Oxotetracosapentaenoyl-CoA (R07953, EC 2.3.1.16, 2.3.1.176). Catalysed by acetyl-CoA acyltransferase 1: acaa1; sterol carrier protein 2: scp2a.

[Reaction sequence 21]
(1) Glycine <=> 5-Aminolevulinate. Succinyl-CoA + Glycine <=> 5-Aminolevulinate + CoA + CO2 (R00830, EC 2.3.1.37). Catalysed by 5-aminolevulinate synthase: alas2 (107087501), alas1 (107102832).
(2) 5-Aminolevulinate <=> Porphobilinogen. 2 5-Aminolevulinate <=> Porphobilinogen + 2 H2O (R00036, EC 4.2.1.24). Catalysed by porphobilinogen synthase: alad (107083744).
(3) Porphobilinogen <=> Hydroxymethylbilane. 4 Porphobilinogen + H2O <=> Hydroxymethylbilane + 4 Ammonia (R00084, EC 2.5.1.61). Catalysed by hydroxymethylbilane synthase: hmbsb (107096208).
(4) Hydroxymethylbilane <=> Uroporphyrinogen III. Hydroxymethylbilane <=> Uroporphyrinogen III + H2O (R03165, EC 4.2.1.75). Catalysed by uroporphyrinogen-III synthase: uros (107085530).
(5) Uroporphyrinogen III <=> Coproporphyrinogen III. Uroporphyrinogen III <=> Coproporphyrinogen III + 4 CO2 (R03197, EC 4.1.1.37). Catalysed by uroporphyrinogen decarboxylase: urod (107091674).
(6) Coproporphyrinogen III <=> Protoporphyrinogen IX. Coproporphyrinogen III + Oxygen <=> Protoporphyrinogen IX + 2 CO2 + 2 H2O (R03220, EC 1.3.3.3). Catalysed by coproporphyrinogen III oxidase: cpox (107101033).
(7) Protoporphyrinogen IX <=> Protoporphyrin. Protoporphyrinogen IX + 3 Oxygen <=> Protoporphyrin + 3 Hydrogen peroxide (R03222, EC 1.3.3.4). Catalysed by protoporphyrinogen/coproporphyrinogen III oxidase: ppox (107100566).
(8) Protoporphyrin <=> Heme. Protoporphyrin + Fe2+ <=> Heme + 2 H+ (R00310, EC 4.98.1.1). Catalysed by protoporphyrin/coproporphyrin ferrochelatase: fech (107102874).

[Reaction sequence 22]
(1) L-Tryptophan <=> L-Formylkynurenine. L-Tryptophan + Oxygen <=> L-Formylkynurenine (R00678, EC 1.13.11.11, 1.13.11.52). Catalysed by tryptophan 2,3-dioxygenase: 107095810, tdo2 (107103256); indoleamine 2,3-dioxygenase: 107093575, ido1 (107093869).
(2) L-Formylkynurenine <=> L-Kynurenine. L-Formylkynurenine + H2O <=> Formate + L-Kynurenine (R01959, EC 3.5.1.9). Catalysed by arylformamidase: afmid (107090761).
(3) L-Kynurenine <=> 3-Hydroxy-L-kynurenine. L-Kynurenine + Oxygen + NADPH + H+ <=> 3-Hydroxy-L-kynurenine + NADP+ + H2O (R01960, EC 1.14.13.9). Catalysed by kynurenine 3-monooxygenase: kmo (107088470).
(4) 3-Hydroxy-L-kynurenine <=> 3-Hydroxyanthranilate. 3-Hydroxy-L-kynurenine + H2O <=> 3-Hydroxyanthranilate + L-Alanine (R02668, EC 3.7.1.3). Catalysed by kynureninase: kynu (107082814).
(5) 3-Hydroxyanthranilate <=> 2-Amino-3-carboxymuconate semialdehyde. 3-Hydroxyanthranilate + Oxygen <=> 2-Amino-3-carboxymuconate semialdehyde (R02665, EC 1.13.11.6). Catalysed by 3-hydroxyanthranilate 3,4-dioxygenase: haao (107081749).
(6) 2-Amino-3-carboxymuconate semialdehyde <=> Quinolinate. Quinolinate + H2O <=> 2-Amino-3-carboxymuconate semialdehyde (R04293). Non-enzymatic.
(7) Quinolinate <=> Nicotinate D-ribonucleotide. Nicotinate D-ribonucleotide + Diphosphate + CO2 <=> Quinolinate + 5-Phospho-alpha-D-ribose 1-diphosphate (R03348, EC 2.4.2.19). Catalysed by nicotinate-nucleotide pyrophosphorylase (carboxylating): qprt (107085492).
(8) Nicotinate D-ribonucleotide <=> Deamino-NAD+. ATP + Nicotinate D-ribonucleotide <=> Diphosphate + Deamino-NAD+ (R03005, EC 2.7.7.1, 2.7.7.18). Catalysed by nicotinamide mononucleotide adenylyltransferase: nmnat1 (107086874), 107088599, nmnat3 (107091857), nmnat2 (107093827).
(9) Deamino-NAD+ <=> NAD+. ATP + Deamino-NAD+ + L-Glutamine + H2O <=> AMP + Diphosphate + NAD+ + L-Glutamate (R00257, EC 6.3.5.1). Catalysed by NAD+ synthase (glutamine-hydrolysing): nadsyn1 (107103424).

[Reaction sequence 23 (genes listed for only part of it)]
(1) 4-Hydroxybenzoate + all-trans-Polyprenyl diphosphate <=> 4-Hydroxy-3-polyprenylbenzoate. all-trans-Polyprenyl diphosphate + 4-Hydroxybenzoate <=> 4-Hydroxy-3-polyprenylbenzoate + Diphosphate (R05000, EC 2.5.1.39). Catalysed by 4-hydroxybenzoate polyprenyltransferase: coq2 (107085182).
(2) 4-Hydroxy-3-polyprenylbenzoate <=> 3,4-Dihydroxy-5-polyprenylbenzoate. 4-Hydroxy-3-polyprenylbenzoate + 2 Reduced [2Fe-2S] ferredoxin + Oxygen + 2 H+ <=> 3,4-Dihydroxy-5-polyprenylbenzoate + 2 Oxidized [2Fe-2S] ferredoxin + H2O (R08770, EC 1.14.15.45). Catalysed by 4-hydroxy-3-polyprenylbenzoate 5-hydroxylase / 2-methoxy-6-polyprenylphenol 4-hydroxylase: coq6 (107092376).
(3) 3,4-Dihydroxy-5-polyprenylbenzoate <=> 3-Methoxy-4-hydroxy-5-polyprenylbenzoate. 3,4-Dihydroxy-5-polyprenylbenzoate + S-Adenosyl-L-methionine <=> 3-Methoxy-4-hydroxy-5-polyprenylbenzoate + S-Adenosyl-L-homocysteine (R08771, EC 2.1.1.114). Catalysed by polyprenyldihydroxybenzoate methyltransferase / 3-demethylubiquinol 3-O-methyltransferase: coq3 (107104003).
(4) 3-Methoxy-4-hydroxy-5-polyprenylbenzoate <=> 2-Polyprenyl-6-methoxyphenol. 3-Methoxy-4-hydroxy-5-polyprenylbenzoate <=> 2-Polyprenyl-6-methoxyphenol + CO2 (R08772, EC 4.1.1.130). Catalysed by 4-hydroxy-3-methoxy-5-polyprenylbenzoate decarboxylase: coq4 (107096180).
(5) 2-Polyprenyl-6-methoxyphenol <=> 2-Methoxy-6-all-trans-polyprenyl-1,4-benzoquinol. 2-Polyprenyl-6-methoxyphenol + 2 Reduced [2Fe-2S] ferredoxin + Oxygen + 2 H+ <=> 2-Methoxy-6-all-trans-polyprenyl-1,4-benzoquinol + 2 Oxidized [2Fe-2S] ferredoxin + H2O (R13426, EC 1.14.15.46). Catalysed by 4-hydroxy-3-polyprenylbenzoate 5-hydroxylase / 2-methoxy-6-polyprenylphenol 4-hydroxylase: coq6.
(6) 2-Methoxy-6-all-trans-polyprenyl-1,4-benzoquinol <=> 5-Methoxy-2-methyl-3-(all-trans-polyprenyl)benzene-1,4-diol. S-Adenosyl-L-methionine + 2-Methoxy-6-all-trans-polyprenyl-1,4-benzoquinol <=> S-Adenosyl-L-homocysteine + 5-Methoxy-2-methyl-3-(all-trans-polyprenyl)benzene-1,4-diol (R09737, EC 2.1.1.201). Catalysed by 2-methoxy-6-polyprenyl-1,4-benzoquinol methylase: coq5 (107091955).
(7) 5-Methoxy-2-methyl-3-(all-trans-polyprenyl)benzene-1,4-diol => 2-Polyprenyl-3-methyl-6-methoxy-1,4-benzoquinone. Reaction R13456. No gene is listed for this step.
(8) 2-Polyprenyl-3-methyl-6-methoxy-1,4-benzoquinone <=> 2-Polyprenyl-3-methyl-5-hydroxy-6-methoxy-1,4-benzoquinone. 2-Polyprenyl-3-methyl-6-methoxy-1,4-benzoquinone + NADH + Oxygen <=> 2-Polyprenyl-3-methyl-5-hydroxy-6-methoxy-1,4-benzoquinone + NAD+ + H2O (R13408, EC 1.14.13.253). Catalysed by 3-demethoxyubiquinone 3-hydroxylase (NADH): coq7 (107089089).
(9) 2-Polyprenyl-3-methyl-5-hydroxy-6-methoxy-1,4-benzoquinone <=> Ubiquinone. 2-Polyprenyl-3-methyl-5-hydroxy-6-methoxy-1,4-benzoquinone + S-Adenosyl-L-methionine <=> Ubiquinone + S-Adenosyl-L-homocysteine (R08781, EC 2.1.1.64). Catalysed by polyprenyldihydroxybenzoate methyltransferase / 3-demethylubiquinol 3-O-methyltransferase: coq3.

[Reaction sequence 24]
(1) L-Tryptophan <=> L-Formylkynurenine. Reaction R00678 (107095810, tdo2, 107093575, ido1), as in step 1 of reaction sequence 22.
(2) L-Formylkynurenine <=> L-Kynurenine. Reaction R01959 (afmid), as in step 2 of reaction sequence 22.
(3) L-Kynurenine <=> 3-Hydroxy-L-kynurenine. Reaction R01960 (kmo), as in step 3 of reaction sequence 22.
(4) 3-Hydroxy-L-kynurenine <=> 3-Hydroxyanthranilate. Reaction R02668 (kynu), as in step 4 of reaction sequence 22.
(5) 3-Hydroxyanthranilate <=> 2-Amino-3-carboxymuconate semialdehyde. Reaction R02665 (haao), as in step 5 of reaction sequence 22.
(6) 2-Amino-3-carboxymuconate semialdehyde <=> 2-Aminomuconate semialdehyde. 2-Amino-3-carboxymuconate semialdehyde <=> 2-Aminomuconate semialdehyde + CO2 (R04323, EC 4.1.1.45). Catalysed by aminocarboxymuconate-semialdehyde decarboxylase: acmsd (107094152).
(7) 2-Aminomuconate semialdehyde <=> 2-Aminomuconate. 2-Aminomuconate semialdehyde + NAD+ + H2O <=> 2-Aminomuconate + H+ + NADH (R03889, EC 1.2.1.32). Catalysed by aminomuconate-semialdehyde dehydrogenase: aldh8a1 (107097370).

[Reaction sequence 25]
(1) Acetyl-CoA <=> Acetoacetyl-CoA. Reaction R00238 (acat2, acat1, acaa2, hadhb, acaa1), as in step 28 of reaction sequence 2.
(2) Acetoacetyl-CoA + Acetyl-CoA <=> (S)-3-Hydroxy-3-methylglutaryl-CoA. (S)-3-Hydroxy-3-methylglutaryl-CoA + CoA <=> Acetyl-CoA + H2O + Acetoacetyl-CoA (R01978, EC 2.3.3.10). Catalysed by hydroxymethylglutaryl-CoA synthase: hmgcs1 (107102750).
(3) (S)-3-Hydroxy-3-methylglutaryl-CoA <=> (R)-Mevalonate. (R)-Mevalonate + CoA + 2 NADP+ <=> (S)-3-Hydroxy-3-methylglutaryl-CoA + 2 NADPH + 2 H+ (R02082, EC 1.1.1.34). Catalysed by hydroxymethylglutaryl-CoA reductase (NADPH): 107090374, hmgcr (107093682).
(4) (R)-Mevalonate <=> (R)-5-Phosphomevalonate. ATP + (R)-Mevalonate <=> ADP + (R)-5-Phosphomevalonate (R02245, EC 2.7.1.36). Catalysed by mevalonate kinase: mvk (107097250).
(5) (R)-5-Phosphomevalonate <=> (R)-5-Diphosphomevalonate. ATP + (R)-5-Phosphomevalonate <=> ADP + (R)-5-Diphosphomevalonate (R03245, EC 2.7.4.2). Catalysed by phosphomevalonate kinase: pmvk (107095271).
(6) (R)-5-Diphosphomevalonate <=> Isopentenyl diphosphate. ATP + (R)-5-Diphosphomevalonate <=> ADP + Orthophosphate + Isopentenyl diphosphate + CO2 (R01121, EC 4.1.1.33). Catalysed by diphosphomevalonate decarboxylase: mvda (107084103), 107098817.
(7) Isopentenyl diphosphate <=> Dimethylallyl diphosphate (R01123, EC 5.3.3.2). Catalysed by isopentenyl-diphosphate Delta-isomerase: idi1 (107083962).

[Reaction sequence 26]
(1) Xanthine <=> Urate. Reaction R02103 (xdh), as in step 7 of reaction sequence 16. Alternatively: Reaction R02107 (xdh), as in step 7 of reaction sequence 16.
(2) Urate <=> 5-Hydroxyisourate. Urate + Oxygen + H2O <=> 5-Hydroxyisourate + Hydrogen peroxide (R02106, EC 1.7.3.3). Catalysed by urate oxidase: uox (107087215).
(3) 5-Hydroxyisourate <=> 5-Hydroxy-2-oxo-4-ureido-2,5-dihydro-1H-imidazole-5-carboxylate. 5-Hydroxyisourate + H2O <=> 5-Hydroxy-2-oxo-4-ureido-2,5-dihydro-1H-imidazole-5-carboxylate (R06601, EC 3.5.2.17). Catalysed by 5-hydroxyisourate hydrolase: 107084254, uraha (107084273).
(4) 5-Hydroxy-2-oxo-4-ureido-2,5-dihydro-1H-imidazole-5-carboxylate <=> (S)-Allantoin. 5-Hydroxy-2-oxo-4-ureido-2,5-dihydro-1H-imidazole-5-carboxylate <=> (S)-Allantoin + CO2 (R06604, EC 4.1.1.97). Catalysed by 2-oxo-4-hydroxy-4-carboxy-5-ureidoimidazoline decarboxylase: urad (107102553).
(5) (S)-Allantoin <=> Allantoate. (S)-Allantoin + H2O <=> Allantoate (R02425, EC 3.5.2.5). Catalysed by allantoinase: zgc:103559 (107082427).
(6) Allantoate <=> Urea. Allantoate + H2O <=> (S)-Ureidoglycolate + Urea (R02422, EC 3.5.3.4). Catalysed by allantoicase: allc (107089582).

[Reaction sequence 27]
(1) Cholesterol <=> 20alpha-Hydroxycholesterol. Cholesterol + Oxygen + 2 H+ + 2 Reduced adrenal ferredoxin <=> 20alpha-Hydroxycholesterol + H2O + 2 Oxidized adrenal ferredoxin (R01454, EC 1.14.15.6). Catalysed by cholesterol monooxygenase (side-chain-cleaving): 107101674.
(2) 20alpha-Hydroxycholesterol <=> 20alpha,22beta-Dihydroxycholesterol. 20alpha-Hydroxycholesterol + Oxygen + 2 Reduced adrenal ferredoxin + 2 H+ <=> 20alpha,22beta-Dihydroxycholesterol + H2O + 2 Oxidized adrenal ferredoxin (R04854, EC 1.14.15.6). Catalysed by cholesterol monooxygenase (side-chain-cleaving): 107101674.
(3) From the substrate of step 1: Cholesterol <=> 22(R)-Hydroxycholesterol. Cholesterol + Oxygen + 2 Reduced adrenal ferredoxin + 2 H+ <=> 22(R)-Hydroxycholesterol + H2O + 2 Oxidized adrenal ferredoxin (R02723, EC 1.14.15.6). Catalysed by cholesterol monooxygenase (side-chain-cleaving): 107101674.
(4) 22(R)-Hydroxycholesterol <=> 20alpha,22beta-Dihydroxycholesterol. 22(R)-Hydroxycholesterol + Oxygen + 2 Reduced adrenal ferredoxin + 2 H+ <=> 20alpha,22beta-Dihydroxycholesterol + H2O + 2 Oxidized adrenal ferredoxin (R04855, EC 1.14.15.6). Catalysed by cholesterol monooxygenase (side-chain-cleaving): 107101674.
(5) 20alpha,22beta-Dihydroxycholesterol <=> Pregnenolone. 20alpha,22beta-Dihydroxycholesterol + Oxygen + 2 Reduced adrenal ferredoxin + 2 H+ <=> 4-Methylpentanal + Pregnenolone + 2 H2O + 2 Oxidized adrenal ferredoxin (R03933, EC 1.14.15.6). Catalysed by cholesterol monooxygenase (side-chain-cleaving): 107101674.
(6) Pregnenolone <=> Progesterone. Pregnenolone + NAD+ <=> Progesterone + NADH + H+ (R02216, EC 1.1.1.145, 5.3.3.1). Catalysed by 3beta-hydroxy-Delta5-steroid dehydrogenase / steroid Delta-isomerase: hsd3b1 (107087352).

[Reaction sequence 28]
(1) Pregnenolone <=> 17alpha-Hydroxypregnenolone. Pregnenolone + [Reduced NADPH---hemoprotein reductase] + Oxygen <=> 17alpha-Hydroxypregnenolone + [Oxidized NADPH---hemoprotein reductase] + H2O (R03783, EC 1.14.14.19). Catalysed by steroid 17alpha-monooxygenase / 17alpha-hydroxyprogesterone deacetylase: cyp17a1 (107083007), 107099069.
(2) 17alpha-Hydroxypregnenolone <=> Dehydroepiandrosterone. 17alpha-Hydroxypregnenolone + [Reduced NADPH---hemoprotein reductase] + Oxygen <=> Dehydroepiandrosterone + Acetate + [Oxidized NADPH---hemoprotein reductase] + H2O (R08517, EC 1.14.14.32). Catalysed by steroid 17alpha-monooxygenase / 17alpha-hydroxyprogesterone deacetylase: cyp17a1, 107099069.
(3) Dehydroepiandrosterone <=> Androstenedione. Dehydroepiandrosterone + NAD+ <=> Androstenedione + NADH + H+ (R01837, EC 1.1.1.145, 5.3.3.1). Catalysed by 3beta-hydroxy-Delta5-steroid dehydrogenase / steroid Delta-isomerase: hsd3b1.
(4) Androstenedione <=> 19-Hydroxyandrost-4-ene-3,17-dione. Androstenedione + [Reduced NADPH---hemoprotein reductase] + Oxygen <=> 19-Hydroxyandrost-4-ene-3,17-dione + [Oxidized NADPH---hemoprotein reductase] + H2O (R01840, EC 1.14.14.14). Catalysed by aromatase: cyp19a1a (107085369), 107096869.
(5) 19-Hydroxyandrost-4-ene-3,17-dione <=> 19-Oxoandrost-4-ene-3,17-dione. 19-Hydroxyandrost-4-ene-3,17-dione + [Reduced NADPH---hemoprotein reductase] + Oxygen <=> 19-Oxoandrost-4-ene-3,17-dione + [Oxidized NADPH---hemoprotein reductase] + 2 H2O (R04759, EC 1.14.14.14). Catalysed by aromatase: cyp19a1a, 107096869.
(6) 19-Oxoandrost-4-ene-3,17-dione <=> Estrone. 19-Oxoandrost-4-ene-3,17-dione + Oxygen + [Reduced NADPH---hemoprotein reductase] <=> Estrone + Formate + [Oxidized NADPH---hemoprotein reductase] + H2O (R02351, EC 1.14.14.14). Catalysed by aromatase: cyp19a1a, 107096869.

[Reaction sequence 29]
(1) Uracil <=> 5,6-Dihydrouracil. 5,6-Dihydrouracil + NADP+ <=> Uracil + NADPH + H+ (R00978, EC 1.3.1.2). Catalysed by dihydropyrimidine dehydrogenase (NADP+): dpydb (107088605).
(2) 5,6-Dihydrouracil <=> 3-Ureidopropionate. 5,6-Dihydrouracil + H2O <=> 3-Ureidopropionate (R02269, EC 3.5.2.2). Catalysed by dihydropyrimidinase: dpys (107095555).
(3) 3-Ureidopropionate <=> beta-Alanine. 3-Ureidopropionate + H2O <=> beta-Alanine + CO2 + Ammonia (R00905, EC 3.5.1.6). Catalysed by beta-ureidopropionase: upb1 (107098782).
(4) New starting compound: Thymine <=> (R)-5,6-Dihydrothymine. (R)-5,6-Dihydrothymine + NADP+ <=> Thymine + NADPH + H+ (R01415, EC 1.3.1.2). Catalysed by dihydropyrimidine dehydrogenase (NADP+): dpydb.
(5) (R)-5,6-Dihydrothymine <=> (R)-3-Ureidoisobutyrate. (R)-5,6-Dihydrothymine + H2O <=> (R)-3-Ureidoisobutyrate (R03055, EC 3.5.2.2). Catalysed by dihydropyrimidinase: dpys.
(6) (R)-3-Ureidoisobutyrate <=> (R)-3-Amino-2-methylpropanoate. (R)-3-Ureidoisobutyrate + H2O <=> (R)-3-Amino-2-methylpropanoate + CO2 + Ammonia (R04666, EC 3.5.1.6). Catalysed by beta-ureidopropionase: upb1.

Name of this pathway: Metabolic pathways - Cyprinodon variegatus (sheepshead minnow)
KEGG pathway cvg01100
